Serratia_marcescens_subsp__marcescens_ATCC_13880_SEED_model (auz107/DS_Lab): Inositol phosphate metabolism
Organism: Serratia marcescens
3 reactions and 4 genes.
The model file names no subsystems; reactions are grouped by the subsystem or pathway that their identifiers have in BiGG, VMH, KEGG or MetaCyc, so a group may be only a fragment of its pathway.

- 2-Inosose → H2O + DKDI in the cytosol_0. 2,4,6/3,5-Pentahydroxycyclohexanone hydro-lyase (EC 4.2.1.44), encoded by kb|g.242798.CDS.3191 or kb|g.242798.CDS.950.
- H2O + DKDI → 5-Deoxy glucuronic acid + H+ in the cytosol_0. rxn12147 (EC 3.7.1.-, 3.7.1.22), encoded by kb|g.242798.CDS.1915.
- 5-Deoxy glucuronic acid ⇌ DKH in the cytosol_0. rxn12146 (EC 5.3.1.-), encoded by kb|g.242798.CDS.1012.

Genes: kb|g.242798.CDS.1915, kb|g.242798.CDS.3191, kb|g.242798.CDS.950, kb|g.242798.CDS.1012